A KEGG organism pathway
Organism: Pantoea vagans FDAARGOS_160 (Prokaryotes > Bacteria > Enterobacteria > Pantoea)
Projected from a reference pathway through KEGG orthologs, so not all of it need apply to this organism.

Reaction sequence 1:
1) UDP-N-acetyl-alpha-D-glucosamine => UDP-3-O-(3-hydroxytetradecanoyl)-N-acetylglucosamine. (3R)-3-Hydroxytetradecanoyl-[acyl-carrier protein] + UDP-N-acetyl-alpha-D-glucosamine <=> Acyl-carrier protein + UDP-3-O-(3-hydroxytetradecanoyl)-N-acetylglucosamine (R04567, EC 2.3.1.129). Catalysed by UDP-N-acetylglucosamine acyltransferase: AL522_08020.
2) UDP-3-O-(3-hydroxytetradecanoyl)-N-acetylglucosamine => UDP-3-O-(3-hydroxytetradecanoyl)-D-glucosamine. UDP-3-O-(3-hydroxytetradecanoyl)-N-acetylglucosamine + H2O <=> UDP-3-O-(3-hydroxytetradecanoyl)-D-glucosamine + Acetate (R04587, EC 3.5.1.108). Catalysed by UDP-3-O-[3-hydroxymyristoyl] N-acetylglucosamine deacetylase: lpxC (AL522_07605).
3) UDP-3-O-(3-hydroxytetradecanoyl)-D-glucosamine => UDP-2,3-bis(3-hydroxytetradecanoyl)glucosamine. UDP-3-O-(3-hydroxytetradecanoyl)-D-glucosamine + (3R)-3-Hydroxytetradecanoyl-[acyl-carrier protein] <=> UDP-2,3-bis(3-hydroxytetradecanoyl)glucosamine + Acyl-carrier protein (R04550, EC 2.3.1.191). Catalysed by UDP-3-O-[3-hydroxymyristoyl] glucosamine N-acyltransferase: lpxD (AL522_08010).
4) UDP-2,3-bis(3-hydroxytetradecanoyl)glucosamine => Lipid X. UDP-2,3-bis(3-hydroxytetradecanoyl)glucosamine + H2O <=> UMP + Lipid X (R04549, EC 3.6.1.54). Catalysed by UDP-2,3-diacylglucosamine hydrolase: lpxH (AL522_09510).
5) UDP-2,3-bis(3-hydroxytetradecanoyl)glucosamine + Lipid X => Lipid A disaccharide. UDP-2,3-bis(3-hydroxytetradecanoyl)glucosamine + Lipid X <=> UDP + Lipid A disaccharide (R04606, EC 2.4.1.182). Catalysed by lipid-A-disaccharide synthase: AL522_08025.
6) Lipid A disaccharide => 2,3,2'3'-Tetrakis(3-hydroxytetradecanoyl)-D-glucosaminyl-1,6-beta-D-glucosamine 1,4'-bisphosphate. ATP + Lipid A disaccharide <=> ADP + 2,3,2'3'-Tetrakis(3-hydroxytetradecanoyl)-D-glucosaminyl-1,6-beta-D-glucosamine 1,4'-bisphosphate (R04657, EC 2.7.1.130). Catalysed by tetraacyldisaccharide 4'-kinase: AL522_10990.
7) 2,3,2'3'-Tetrakis(3-hydroxytetradecanoyl)-D-glucosaminyl-1,6-beta-D-glucosamine 1,4'-bisphosphate => 3-Deoxy-D-manno-octulosonyl-lipid IV(A). 2,3,2'3'-Tetrakis(3-hydroxytetradecanoyl)-D-glucosaminyl-1,6-beta-D-glucosamine 1,4'-bisphosphate + CMP-3-deoxy-D-manno-octulosonate <=> 3-Deoxy-D-manno-octulosonyl-lipid IV(A) + CMP (R04658, EC 2.4.99.12). Catalysed by 3-deoxy-D-manno-octulosonic-acid transferase: AL522_04075.
8) 3-Deoxy-D-manno-octulosonyl-lipid IV(A) => KDO2-lipid IVA. 3-Deoxy-D-manno-octulosonyl-lipid IV(A) + CMP-3-deoxy-D-manno-octulosonate <=> KDO2-lipid IVA + CMP (R05074, EC 2.4.99.13). Catalysed by 3-deoxy-D-manno-octulosonic-acid transferase: AL522_04075.
9) KDO2-lipid IVA => Lauroyl-KDO2-lipid IV(A). Dodecanoyl-[acyl-carrier protein] + KDO2-lipid IVA <=> Lauroyl-KDO2-lipid IV(A) + Acyl-carrier protein (R05146, EC 2.3.1.241). Catalysed by Kdo2-lipid IVA lauroyltransferase/acyltransferase: AL522_11630.
10) Lauroyl-KDO2-lipid IV(A) => KDO2-lipid A. Tetradecanoyl-[acp] + Lauroyl-KDO2-lipid IV(A) <=> KDO2-lipid A + Acyl-carrier protein (R05075, EC 2.3.1.243). Catalysed by lauroyl-Kdo2-lipid IVA myristoyltransferase: msbB (AL522_15430).

Further reactions:
* 1-Dephospho-KDO2-lipid A => 1-PEtN-KDO2-lipid A. Phosphatidylethanolamine + 1-Dephospho-KDO2-lipid A <=> Diacylglycerol + 1-PEtN-KDO2-lipid A (R12202, EC 2.7.8.43). Catalysed by lipid A ethanolaminephosphotransferase: AL522_00845, AL522_15640.
* Undecaprenyl phosphate alpha-L-Ara4N + 2,3,2'3'-Tetrakis(3-hydroxytetradecanoyl)-D-glucosaminyl-1,6-beta-D-glucosamine 1,4'-bisphosphate => Lipid IIA. Undecaprenyl phosphate alpha-L-Ara4N + 2,3,2'3'-Tetrakis(3-hydroxytetradecanoyl)-D-glucosaminyl-1,6-beta-D-glucosamine 1,4'-bisphosphate <=> Lipid IIA + di-trans,poly-cis-Undecaprenyl phosphate (R09773, EC 2.4.2.43). Catalysed by 4-amino-4-deoxy-L-arabinose transferase: AL522_03065.
* Lipid IIA => Lipid IIB. Palmitoylphosphatidylcholine + Lipid IIA <=> 2-Acyl-sn-glycero-3-phosphocholine + Lipid IIB (R12206, EC 2.3.1.251). Catalysed by lipid IVA palmitoyltransferase: AL522_01755, AL522_01030.
* 2,3,2'3'-Tetrakis(3-hydroxytetradecanoyl)-D-glucosaminyl-1,6-beta-D-glucosamine 1,4'-bisphosphate => Lipid IVB. Palmitoylphosphatidylcholine + 2,3,2'3'-Tetrakis(3-hydroxytetradecanoyl)-D-glucosaminyl-1,6-beta-D-glucosamine 1,4'-bisphosphate <=> 2-Acyl-sn-glycero-3-phosphocholine + Lipid IVB (R12187, EC 2.3.1.251). Catalysed by lipid IVA palmitoyltransferase: AL522_01755, AL522_01030.
* Undecaprenyl phosphate alpha-L-Ara4N + Lipid IVB => Lipid IIB. Undecaprenyl phosphate alpha-L-Ara4N + Lipid IVB <=> Lipid IIB + di-trans,poly-cis-Undecaprenyl phosphate (R12207, EC 2.4.2.43). Catalysed by 4-amino-4-deoxy-L-arabinose transferase: AL522_03065.
* Deacyl-lipid IVA => Deacyl-lipid IVB. Palmitoylphosphatidylcholine + Deacyl-lipid IVA <=> 2-Acyl-sn-glycero-3-phosphocholine + Deacyl-lipid IVB (R12200, EC 2.3.1.251). Catalysed by lipid IVA palmitoyltransferase: AL522_01755, AL522_01030.
* KDO2-lipid IVA => (9Z)-Hexadec-9-enoyl-KDO2-lipid IV(A). Hexadecenoyl-[acyl-carrier protein] + KDO2-lipid IVA <=> (9Z)-Hexadec-9-enoyl-KDO2-lipid IV(A) + Acyl-carrier protein (R10906, EC 2.3.1.242). Catalysed by KDO2-lipid IV(A) palmitoleoyltransferase: AL522_04160.
* (9Z)-Hexadec-9-enoyl-KDO2-lipid IV(A) => Palmitoleoyl-myristoyl-KDO2-lipid A. Tetradecanoyl-[acp] + (9Z)-Hexadec-9-enoyl-KDO2-lipid IV(A) <=> Palmitoleoyl-myristoyl-KDO2-lipid A + Acyl-carrier protein (R12197, EC 2.3.1.243). Catalysed by lauroyl-Kdo2-lipid IVA myristoyltransferase: msbB.
* Undecaprenyl phosphate alpha-L-Ara4N + KDO2-lipid A => alpha-Kdo-(2->4)-alpha-Kdo-(2->6)-[4-P-L-Ara4N]-lipid A. KDO2-lipid A + Undecaprenyl phosphate alpha-L-Ara4N <=> alpha-Kdo-(2->4)-alpha-Kdo-(2->6)-[4-P-L-Ara4N]-lipid A + di-trans,poly-cis-Undecaprenyl phosphate (R09781, EC 2.4.2.43). Catalysed by 4-amino-4-deoxy-L-arabinose transferase: AL522_03065.
* KDO2-lipid A => KDO2-lipid A 1-diphosphate. di-trans,poly-cis-Undecaprenyl diphosphate + KDO2-lipid A <=> di-trans,poly-cis-Undecaprenyl phosphate + KDO2-lipid A 1-diphosphate (R11186, EC 2.7.4.29). Catalysed by Kdo2-lipid A phosphotransferase: AL522_17140.
* KDO2-lipid A => PEtN-KDO2-lipid A. Phosphatidylethanolamine + KDO2-lipid A <=> 1,2-Diacyl-sn-glycerol + PEtN-KDO2-lipid A (R11204, EC 2.7.8.42). Catalysed by KDO II ethanolaminephosphotransferase: AL522_04865.
* KDO2-lipid A => KDO2-lipid A 1-(2-aminoethyl diphosphate). Phosphatidylethanolamine + KDO2-lipid A <=> Diacylglycerol + KDO2-lipid A 1-(2-aminoethyl diphosphate) (R11555, EC 2.7.8.43). Catalysed by lipid A ethanolaminephosphotransferase: AL522_00845, AL522_15640.
* KDO2-lipid A 1-(2-aminoethyl diphosphate) => KDO2-lipid A 1,4'-bis(2-aminoethyl diphosphate). Phosphatidylethanolamine + KDO2-lipid A 1-(2-aminoethyl diphosphate) <=> Diacylglycerol + KDO2-lipid A 1,4'-bis(2-aminoethyl diphosphate) (R11557, EC 2.7.8.43). Catalysed by lipid A ethanolaminephosphotransferase: AL522_00845, AL522_15640.
* KDO2-lipid A => C16-KDO2-lipid A. Palmitoylphosphatidylcholine + KDO2-lipid A <=> 2-Acyl-sn-glycero-3-phosphocholine + C16-KDO2-lipid A (R12211, EC 2.3.1.251). Catalysed by lipid IVA palmitoyltransferase: AL522_01755, AL522_01030.
* D-Arabinose 5-phosphate => 3-Deoxy-D-manno-octulosonate 8-phosphate. 3-Deoxy-D-manno-octulosonate 8-phosphate + Orthophosphate <=> Phosphoenolpyruvate + D-Arabinose 5-phosphate + H2O (R03254, EC 2.5.1.55). Catalysed by 2-dehydro-3-deoxyphosphooctonate aldolase (KDO 8-P synthase): AL522_12645.
* 3-Deoxy-D-manno-octulosonate 8-phosphate => 3-Deoxy-D-manno-octulosonate. 3-Deoxy-D-manno-octulosonate 8-phosphate + H2O <=> 3-Deoxy-D-manno-octulosonate + Orthophosphate (R03350, EC 3.1.3.45). Catalysed by 3-deoxy-D-manno-octulosonate 8-phosphate phosphatase (KDO 8-P phosphatase): kdsC (AL522_06320).
* 3-Deoxy-D-manno-octulosonate => CMP-3-deoxy-D-manno-octulosonate. CTP + 3-Deoxy-D-manno-octulosonate <=> Diphosphate + CMP-3-deoxy-D-manno-octulosonate (R03351, EC 2.7.7.38). Catalysed by 3-deoxy-manno-octulosonate cytidylyltransferase (CMP-KDO synthetase): AL522_11005.
* Sedoheptulose 7-phosphate <=> D-glycero-beta-D-manno-Heptose 7-phosphate (R05645, EC 5.3.1.28). Catalysed by D-sedoheptulose 7-phosphate isomerase: gmhA (AL522_08305).
* D-glycero-beta-D-manno-Heptose 7-phosphate => D-glycero-beta-D-manno-Heptose 1,7-bisphosphate. ATP + D-glycero-beta-D-manno-Heptose 7-phosphate <=> ADP + D-glycero-beta-D-manno-Heptose 1,7-bisphosphate (R05646, EC 2.7.1.167). Catalysed by D-beta-D-heptose 7-phosphate kinase / D-beta-D-heptose 1-phosphate adenosyltransferase: AL522_20430.
* D-glycero-beta-D-manno-Heptose 1,7-bisphosphate => D-glycero-beta-D-manno-Heptose 1-phosphate. D-glycero-beta-D-manno-Heptose 1,7-bisphosphate + H2O <=> D-glycero-beta-D-manno-Heptose 1-phosphate + Orthophosphate (R05647, EC 3.1.3.82). Catalysed by D-glycero-D-manno-heptose 1,7-bisphosphate phosphatase: AL522_08110.
* D-glycero-beta-D-manno-Heptose 1-phosphate => ADP-D-glycero-beta-D-manno-heptose. ATP + D-glycero-beta-D-manno-Heptose 1-phosphate <=> Diphosphate + ADP-D-glycero-beta-D-manno-heptose (R05644, EC 2.7.7.70). Catalysed by D-beta-D-heptose 7-phosphate kinase / D-beta-D-heptose 1-phosphate adenosyltransferase: AL522_20430.
* ADP-D-glycero-beta-D-manno-heptose <=> ADP-L-glycero-beta-D-manno-heptose (R05176, EC 5.1.3.20). Catalysed by ADP-L-glycero-D-manno-heptose 6-epimerase: AL522_04035.
* Sedoheptulose 7-phosphate <=> D-glycero-alpha-D-manno-Heptose 7-phosphate (R09769, EC 5.3.1.28). Catalysed by D-sedoheptulose 7-phosphate isomerase: gmhA.
* D-glycero-alpha-D-manno-Heptose 1,7-bisphosphate => D-glycero-alpha-D-manno-Heptose 1-phosphate. D-glycero-alpha-D-manno-Heptose 1,7-bisphosphate + H2O <=> D-glycero-alpha-D-manno-Heptose 1-phosphate + Orthophosphate (R09771, EC 3.1.3.83). Catalysed by D-glycero-D-manno-heptose 1,7-bisphosphate phosphatase: AL522_08110.
* Octadecanoyl-[acyl-carrier protein] + H. pylori KDO2-lipid IVA <=> Stearoyl-KDO2-lipid IVA + Acyl-carrier protein (R12193, EC 2.3.1.-). Catalysed by Kdo2-lipid IVA lauroyltransferase/acyltransferase: AL522_11630.
* D-Arabinose 5-phosphate <=> D-Ribulose 5-phosphate (R01530, EC 5.3.1.13). Catalysed by arabinose-5-phosphate isomerase: AL522_06325.
* 3-Deoxy-D-manno-octulosonyl-lipid IV(A) + CMP-3-deoxy-D-manno-octulosonate <=> Di[3-deoxy-D-manno-octulosonyl]-lipid IV(A) + CMP (R06285, EC 2.4.99.13). Catalysed by 3-deoxy-D-manno-octulosonic-acid transferase: AL522_04075.

Other genes on the map:
* AL522_04045: lipopolysaccharide heptosyltransferase RfaC [K02841; EC 2.4.99.23]
* AL522_04040: ADP-heptose--LPS heptosyltransferase RfaF [K02843; EC 2.4.99.24]
* rfaQ (AL522_04065): putative lipopolysaccharide heptosyltransferase III [K02849; EC 2.4.99.25]
* AL522_12165: lipopolysaccharide heptosyltransferase family protein [K02849; EC 2.4.99.25]
* AL522_04060: glycosyltransferase [K19354; EC 2.4.1.-]
* AL522_04070: glycosyltransferase family 1 protein [K02844; EC 2.4.1.-]
* AL522_19935: glycosyl transferase [K02840; EC 2.4.1.-]
* AL522_19930: ligase [K02847; EC 2.4.99.26]

Name of this pathway: Lipopolysaccharide biosynthesis - Pantoea vagans FDAARGOS_160
KEGG pathway pagg00540
Class: Metabolism > Glycan biosynthesis and metabolism

Lipopolysaccharide (LPS) is the major component of the outer membrane of Gram-negative bacteria consisting of three domains: a hydrophobic anchor called lipid A, a non-repeating core oligosaccharide (OS) and a repetitive glycan polymer called O-antigen or O-polysaccharide (O-PS). The enzymes for the biosynthesis of lipid A are well conserved among Gram-negative bacterial species. The core OS connecting lipid A with O-antigen is divided into inner and outer parts. Five core types, K-12 and R1-R4, are identified in Escherichia coli, with the common inner part composed of Kdo (ketodeoxyoctulosonic acid) and Hep (heptose) residues and the outer part made of various sugar residues. O-antigen is the most variable part used for serotyping of pathogenic Escherichia coli, where about 170 types are known. All three domains are involved in toxicity, pathogenicity, antimicrobial resistance and other activities.

Modules complete in this genome:
* KDO2-lipid A biosynthesis, Raetz pathway, LpxL-LpxM type (M00060)
